A KEGG organism pathway
Organism: Pseudomonas putida BIRD-1 (Prokaryotes > Bacteria > other Gammaproteobacteria > Pseudomonas) (part 9 of 9)
The steps and any description are KEGG's general ones. This genome's genes are matched to them by orthology.

Further reactions:
- ADP-ribose <=> D-Ribose 5-phosphate. ADP-ribose + H2O <=> AMP + D-Ribose 5-phosphate (R01054, EC 3.6.1.13, 3.6.1.-). Catalysed by ADP-ribose diphosphatase: PPUBIRD1_4706; ADP compounds hydrolase: nudE (PPUBIRD1_0287).
- O-Acetyl-L-homoserine <=> L-Homocysteine. O-Acetyl-L-homoserine + Hydrogen sulfide <=> L-Homocysteine + Acetate (R01287, EC 2.5.1.49). Catalysed by O-acetylhomoserine (thiol)-lyase: PPUBIRD1_3155.
- 2-Oxosuccinamate <=> Oxaloacetate. 2-Oxosuccinamate + H2O <=> Oxaloacetate + Ammonia (R00348, EC 3.5.1.3). Catalysed by omega-amidase: PPUBIRD1_0910.
- 5-Methylcytosine <=> Thymine. 5-Methylcytosine + H2O <=> Thymine + Ammonia (R01411, EC 3.5.4.1). Catalysed by cytosine/creatinine deaminase: PPUBIRD1_2549.
- Cob(I)alamin <=> Cobamide coenzyme. ATP + Cob(I)alamin <=> Triphosphate + Cobamide coenzyme (R01492, EC 2.5.1.17). Catalysed by cob(I)alamin adenosyltransferase: PPUBIRD1_4213; cob(I)alamin adenosyltransferase: cobO.
- 2-Amino-2-deoxy-D-gluconate <=> 2-Dehydro-3-deoxy-D-gluconate. 2-Amino-2-deoxy-D-gluconate <=> 2-Dehydro-3-deoxy-D-gluconate + Ammonia (R01544, EC 4.3.1.9). Catalysed by glucosaminate ammonia-lyase: trxB (PPUBIRD1_0830).
- Deoxycytidine <=> dCMP. dCMP + H2O <=> Deoxycytidine + Orthophosphate (R01664, EC 3.1.3.5). Catalysed by 5'-nucleotidase: PPUBIRD1_3154, PPUBIRD1_4143; 5'/3'-nucleotidase: surE.
- Pyridoxal <=> Pyridoxamine. Pyridoxamine + H2O + Oxygen <=> Pyridoxal + Ammonia + Hydrogen peroxide (R01710, EC 1.4.3.5). Catalysed by pyridoxamine 5'-phosphate oxidase: PPUBIRD1_1175.
- Pyridoxal <=> Pyridoxine. Pyridoxine + Oxygen <=> Pyridoxal + Hydrogen peroxide (R01711, EC 1.4.3.5). Catalysed by pyridoxamine 5'-phosphate oxidase: PPUBIRD1_1175.
- (R)-S-Lactoylglutathione <=> (R)-Lactate. (R)-S-Lactoylglutathione + H2O <=> Glutathione + (R)-Lactate (R01736, EC 3.1.2.6). Catalysed by hydroxyacylglutathione hydrolase: PPUBIRD1_0818, gloB (PPUBIRD1_1705).
- 2-Keto-D-gluconic acid <=> D-Gluconic acid. D-Gluconic acid + NADP+ <=> 2-Keto-D-gluconic acid + NADPH + H+ (R01739, EC 1.1.1.215). Catalysed by glyoxylate/hydroxypyruvate/2-ketogluconate reductase: PPUBIRD1_4298.
- 2-Keto-D-gluconic acid <=> D-Gluconic acid. D-Gluconic acid + FAD <=> 2-Keto-D-gluconic acid + FADH2 (R01741, EC 1.1.99.3). Catalysed by gluconate 2-dehydrogenase alpha chain: PPUBIRD1_2398; gluconate 2-dehydrogenase gamma chain: PPUBIRD1_2397.
- O-Acetyl-L-homoserine <=> L-Homoserine. Acetyl-CoA + L-Homoserine <=> CoA + O-Acetyl-L-homoserine (R01776, EC 2.3.1.31). Catalysed by homoserine O-acetyltransferase/O-succinyltransferase: metX.
- Quinate <=> 3-Dehydroquinate. Quinate + NAD+ <=> 3-Dehydroquinate + NADH + H+ (R01872, EC 1.1.1.24). Catalysed by quinate/shikimate dehydrogenase (NAD+): aroE_3.
- Quinate <=> 3-Dehydroquinate. Quinate + PQQ <=> PQQH2 + 3-Dehydroquinate (R01873, EC 1.1.5.8). Catalysed by quinate dehydrogenase (quinone): PPUBIRD1_2225.
- O-Acetyl-L-homoserine <=> L-Homocysteine. O-Acetyl-L-homoserine + Thiosulfate + Thioredoxin + H+ <=> L-Homocysteine + Sulfite + Thioredoxin disulfide + Acetate (R02026). Catalysed by cystathionine gamma-synthase: metB; O-acetylhomoserine (thiol)-lyase: PPUBIRD1_3155.
- Imidazole-4-acetaldehyde <=> Imidazole-4-acetate. Imidazole-4-acetaldehyde + NAD+ + H2O <=> Imidazole-4-acetate + NADH + H+ (R04065, EC 1.2.1.3). Catalysed by aldehyde dehydrogenase (NAD+): PPUBIRD1_2101.
- N-Methylhistamine <=> Methylimidazole acetaldehyde. N-Methylhistamine + H2O + Oxygen <=> Methylimidazole acetaldehyde + Ammonia + Hydrogen peroxide (R04674, EC 1.4.3.4). Catalysed by monoamine oxidase: PPUBIRD1_4769.
- Nicotinamide-beta-riboside <=> Nicotinamide D-ribonucleotide. Nicotinamide D-ribonucleotide + H2O <=> Nicotinamide-beta-riboside + Orthophosphate (R02323, EC 3.1.3.5). Catalysed by 5'-nucleotidase: PPUBIRD1_3154, PPUBIRD1_4143; 5'/3'-nucleotidase: surE.
- Nicotinamide D-ribonucleotide <=> NAD+. NAD+ + H2O <=> AMP + Nicotinamide D-ribonucleotide (R00103, EC 3.6.1.22, 3.6.1.9). Catalysed by NAD+ diphosphatase: nudC; nucleoside triphosphate diphosphatase: mazG.
- Nicotinamide D-ribonucleotide <=> NAD+. ATP + Nicotinamide D-ribonucleotide <=> Diphosphate + NAD+ (R00137, EC 2.7.7.18). Catalysed by nicotinate-nucleotide adenylyltransferase: nadD.
- Nicotinamide D-ribonucleotide <=> Nicotinate D-ribonucleotide. Nicotinamide D-ribonucleotide + H2O <=> Nicotinate D-ribonucleotide + Ammonia (R02322, EC 3.5.1.42). Catalysed by nicotinamide-nucleotide amidase: PPUBIRD1_3988.
- Deoxyuridine <=> dUMP. dUMP + H2O <=> Deoxyuridine + Orthophosphate (R02102, EC 3.1.3.5). Catalysed by 5'-nucleotidase: PPUBIRD1_3154, PPUBIRD1_4143; 5'/3'-nucleotidase: surE.
- (R)-S-Lactoylglutathione <=> Methylglyoxal. (R)-S-Lactoylglutathione <=> Glutathione + Methylglyoxal (R02530, EC 4.4.1.5). Catalysed by lactoylglutathione lyase: PPUBIRD1_1996.
- 2-Keto-D-gluconic acid <=> 6-Phospho-2-dehydro-D-gluconate. ATP + 2-Keto-D-gluconic acid <=> ADP + 6-Phospho-2-dehydro-D-gluconate (R02658, EC 2.7.1.13). Catalysed by dehydrogluconokinase: PPUBIRD1_2402.
- 6-Phospho-2-dehydro-D-gluconate <=> 6-Phospho-D-gluconate. 6-Phospho-D-gluconate + NAD+ <=> 6-Phospho-2-dehydro-D-gluconate + NADH + H+ (R02032, EC 1.1.1.43). Catalysed by phosphogluconate 2-dehydrogenase: PPUBIRD1_2404.
- 6-Phospho-2-dehydro-D-gluconate <=> 6-Phospho-D-gluconate. 6-Phospho-D-gluconate + NADP+ <=> 6-Phospho-2-dehydro-D-gluconate + NADPH + H+ (R02034, EC 1.1.1.43). Catalysed by phosphogluconate 2-dehydrogenase: PPUBIRD1_2404.
- beta-D-Fructose 6-phosphate <=> alpha-D-Glucose 6-phosphate. alpha-D-Glucose 6-phosphate <=> beta-D-Fructose 6-phosphate (R02740, EC 5.3.1.9). Catalysed by glucose-6-phosphate isomerase: pgi.
- 2-Deoxy-D-ribose 5-phosphate <=> Deoxyribose. 2-Deoxy-D-ribose 5-phosphate + ADP <=> Deoxyribose + ATP (R02750, EC 2.7.1.15). Catalysed by ribokinase: PPUBIRD1_3220.
- 3-Oxoacyl-[acyl-carrier protein] <=> (3R)-3-Hydroxyacyl-[acyl-carrier protein]. (3R)-3-Hydroxyacyl-[acyl-carrier protein] + NADP+ <=> 3-Oxoacyl-[acyl-carrier protein] + NADPH + H+ (R02767, EC 1.1.1.100). Catalysed by 3-oxoacyl-[acyl-carrier protein] reductase: fabG, PPUBIRD1_0764, PPUBIRD1_2441, PPUBIRD1_2917, PPUBIRD1_3142, fabG_2, fabG_3.
- (3R)-3-Hydroxyacyl-[acyl-carrier protein] <=> trans-2,3-Dehydroacyl-[acyl-carrier protein]. (3R)-3-Hydroxyacyl-[acyl-carrier protein] <=> trans-2,3-Dehydroacyl-[acyl-carrier protein] + H2O (R10208, EC 4.2.1.59). Catalysed by 3-hydroxyacyl-[acyl-carrier protein] dehydratase / trans-2-decenoyl-[acyl-carrier protein] isomerase: fabA; 3-hydroxyacyl-[acyl-carrier-protein] dehydratase: fabZ.
- UDP-N-acetylmuramoyl-L-alanine <=> UDP-N-acetylmuramoyl-L-alanyl-D-glutamate. ATP + UDP-N-acetylmuramoyl-L-alanine + D-Glutamate <=> ADP + Orthophosphate + UDP-N-acetylmuramoyl-L-alanyl-D-glutamate (R02783, EC 6.3.2.9). Catalysed by UDP-N-acetylmuramoylalanine--D-glutamate ligase: murD (PPUBIRD1_4228).
- UDP-N-acetylmuramoyl-L-alanyl-gamma-D-glutamyl-L-lysine <=> UDPMurNAc(oyl-L-Ala-D-gamma-Glu-L-Lys-D-Ala-D-Ala). ATP + UDP-N-acetylmuramoyl-L-alanyl-gamma-D-glutamyl-L-lysine + D-Alanyl-D-alanine <=> ADP + Orthophosphate + UDPMurNAc(oyl-L-Ala-D-gamma-Glu-L-Lys-D-Ala-D-Ala) (R04573, EC 6.3.2.10). Catalysed by UDP-N-acetylmuramoyl-tripeptide--D-alanyl-D-alanine ligase: PPUBIRD1_4230.
- UDPMurNAc(oyl-L-Ala-D-gamma-Glu-L-Lys-D-Ala-D-Ala) <=> MurAc(oyl-L-Ala-D-gamma-Glu-L-Lys-D-Ala-D-Ala)-diphospho-undecaprenol. UDPMurNAc(oyl-L-Ala-D-gamma-Glu-L-Lys-D-Ala-D-Ala) + di-trans,poly-cis-Undecaprenyl phosphate <=> UMP + MurAc(oyl-L-Ala-D-gamma-Glu-L-Lys-D-Ala-D-Ala)-diphospho-undecaprenol (R05629, EC 2.7.8.13). Catalysed by phospho-N-acetylmuramoyl-pentapeptide-transferase: mraY.
- MurAc(oyl-L-Ala-D-gamma-Glu-L-Lys-D-Ala-D-Ala)-diphospho-undecaprenol <=> Undecaprenyl-diphospho-N-acetylmuramoyl-(N-acetylglucosamine)-L-alanyl-gamma-D-glutamyl-L-lysyl-D-alanyl-D-alanine. MurAc(oyl-L-Ala-D-gamma-Glu-L-Lys-D-Ala-D-Ala)-diphospho-undecaprenol + UDP-N-acetyl-alpha-D-glucosamine <=> Undecaprenyl-diphospho-N-acetylmuramoyl-(N-acetylglucosamine)-L-alanyl-gamma-D-glutamyl-L-lysyl-D-alanyl-D-alanine + UDP (R05662, EC 2.4.1.227). Catalysed by UDP-N-acetylglucosamine--N-acetylmuramyl-(pentapeptide) pyrophosphoryl-undecaprenol N-acetylglucosamine transferase: murG.
- XTP <=> Xanthosine 5'-phosphate. XTP + H2O <=> Xanthosine 5'-phosphate + Diphosphate (R02720, EC 3.6.1.66). Catalysed by XTP/dITP diphosphohydrolase: PPUBIRD1_4889.
- 5-Hydroxyindoleacetaldehyde <=> Serotonin. Serotonin + H2O + Oxygen <=> 5-Hydroxyindoleacetaldehyde + Ammonia + Hydrogen peroxide (R02908, EC 1.4.3.4). Catalysed by monoamine oxidase: PPUBIRD1_4769.
- Pantetheine <=> Pantetheine 4'-phosphate. ATP + Pantetheine <=> ADP + Pantetheine 4'-phosphate (R02971, EC 2.7.1.33). Catalysed by type III pantothenate kinase: PPUBIRD1_0475.
- UDP-N-acetylmuramoyl-L-alanine <=> UDP-N-acetylmuramate. ATP + UDP-N-acetylmuramate + L-Alanine <=> ADP + Orthophosphate + UDP-N-acetylmuramoyl-L-alanine (R03193, EC 6.3.2.8). Catalysed by UDP-N-acetylmuramate--alanine ligase: murC (PPUBIRD1_4225).
- O-Acetyl-L-homoserine <=> L-Cystathionine. O-Acetyl-L-homoserine + L-Cysteine <=> L-Cystathionine + Acetate (R03217, EC 2.5.1.48). Catalysed by cystathionine gamma-synthase: metB.
- 4-Trimethylammoniobutanal <=> 4-Trimethylammoniobutanoate. 4-Trimethylammoniobutanal + NAD+ + H2O <=> 4-Trimethylammoniobutanoate + NADH + H+ (R03283, EC 1.2.1.3). Catalysed by aldehyde dehydrogenase (NAD+): PPUBIRD1_2101.
- 2-Carboxy-2,5-dihydro-5-oxofuran-2-acetate <=> 3-Carboxy-cis,cis-muconate (R03307, EC 5.5.1.2). Catalysed by 3-carboxy-cis,cis-muconate cycloisomerase: PPUBIRD1_4181.
- 3-Carboxy-cis,cis-muconate <=> 3,4-Dihydroxybenzoate. 3,4-Dihydroxybenzoate + Oxygen <=> 3-Carboxy-cis,cis-muconate (R01631, EC 1.13.11.3). Catalysed by protocatechuate 3,4-dioxygenase, alpha subunit: pcaG (PPUBIRD1_4351); protocatechuate 3,4-dioxygenase, beta subunit: pcaH (PPUBIRD1_4352).
- 2-Carboxy-2,5-dihydro-5-oxofuran-2-acetate <=> 2-Oxo-2,3-dihydrofuran-5-acetate. 2-Carboxy-2,5-dihydro-5-oxofuran-2-acetate <=> 2-Oxo-2,3-dihydrofuran-5-acetate + CO2 (R03470, EC 4.1.1.44). Catalysed by 4-carboxymuconolactone decarboxylase: PPUBIRD1_2138, pcaC (PPUBIRD1_4179).
- 3'-AMP <=> Adenosine. 3'-AMP + H2O <=> Adenosine + Orthophosphate (R01562, EC 3.1.3.6). Catalysed by 5'/3'-nucleotidase: surE.
- 3'-UMP <=> Uridine. 3'-UMP + H2O <=> Uridine + Orthophosphate (R01877, EC 3.1.3.6). Catalysed by 5'/3'-nucleotidase: surE.
- Cyanate <=> Carbamate. Cyanate + H+ + HCO3- <=> CO2 + Carbamate (R03546, EC 4.2.1.104). Catalysed by cyanate lyase: PPUBIRD1_3227.
- Carbamate <=> Carbamoyl phosphate. ATP + Carbamate <=> ADP + Carbamoyl phosphate (R01395, EC 2.7.2.2, 6.3.5.5). Catalysed by carbamate kinase: arcC; carbamoyl-phosphate synthase large subunit: carB; carbamoyl-phosphate synthase small subunit: PPUBIRD1_4426.
- Hydrogen selenide <=> Selenophosphoric acid. ATP + Hydrogen selenide + H2O <=> AMP + Selenophosphoric acid + Orthophosphate (R03595, EC 2.7.9.3). Catalysed by selenide, water dikinase: PPUBIRD1_0872.
- Selenophosphoric acid <=> L-Selenocysteinyl-tRNA(Sec). L-Seryl-tRNA(Sec) + Selenophosphoric acid <=> L-Selenocysteinyl-tRNA(Sec) + Orthophosphate (R08219, EC 2.9.1.1). Catalysed by L-seryl-tRNA(Ser) seleniumtransferase: selA (PPUBIRD1_0532).
- Glutaminyl-tRNA <=> L-Glutamine. ATP + L-Glutamine + tRNA(Gln) <=> AMP + Diphosphate + Glutaminyl-tRNA (R03652, EC 6.1.1.18). Catalysed by glutaminyl-tRNA synthetase: PPUBIRD1_2832.
- 2-Dehydro-3-deoxy-L-fuconate <=> L-Fuconate. L-Fuconate <=> 2-Dehydro-3-deoxy-L-fuconate + H2O (R03688, EC 4.2.1.68). Catalysed by L-fuconate dehydratase: PPUBIRD1_2903.
- Aminoacetone <=> Methylglyoxal. Aminoacetone + H2O + Oxygen <=> Methylglyoxal + Ammonia + Hydrogen peroxide (R02529, EC 1.4.3.4). Catalysed by monoamine oxidase: PPUBIRD1_4769.
- Phylloquinone <=> Phylloquinol. Phylloquinone + NADH + H+ <=> Phylloquinol + NAD+ (R03816, EC 1.6.5.2). Catalysed by NAD(P)H dehydrogenase (quinone): PPUBIRD1_2042, PPUBIRD1_2911, PPUBIRD1_3259; NAD(P)H dehydrogenase (quinone): wrbA.
- Glutaminyl-tRNA <=> L-Glutamyl-tRNA(Gln). Glutaminyl-tRNA + L-Glutamate + Orthophosphate + ADP <=> L-Glutamyl-tRNA(Gln) + L-Glutamine + ATP + H2O (R03905, EC 6.3.5.7). Catalysed by aspartyl-tRNA(Asn)/glutamyl-tRNA(Gln) amidotransferase subunit A: PPUBIRD1_0664, gatA (PPUBIRD1_0982); aspartyl-tRNA(Asn)/glutamyl-tRNA(Gln) amidotransferase subunit B: gatB (PPUBIRD1_0981); aspartyl-tRNA(Asn)/glutamyl-tRNA(Gln) amidotransferase subunit C: gatC (PPUBIRD1_0983).
- 3'-CMP <=> Cytidine. 3'-CMP + H2O <=> Cytidine + Orthophosphate (R02370, EC 3.1.3.6). Catalysed by 5'/3'-nucleotidase: surE.
- 3-Hydroxyisovaleryl-CoA <=> 3-Methylcrotonyl-CoA. 3-Hydroxyisovaleryl-CoA <=> 3-Methylcrotonyl-CoA + H2O (R04137, EC 4.2.1.17). Catalysed by enoyl-CoA hydratase: PPUBIRD1_1790, PPUBIRD1_2450, PPUBIRD1_2488, fadB_2, PPUBIRD1_3766; 3-hydroxyacyl-CoA dehydrogenase / enoyl-CoA hydratase / 3-hydroxybutyryl-CoA epimerase / enoyl-CoA isomerase: fadB_3.
- 2-Aminoethylphosphonate <=> Phosphonoacetaldehyde. 2-Aminoethylphosphonate + Pyruvate <=> Phosphonoacetaldehyde + L-Alanine (R04152, EC 2.6.1.37). Catalysed by 2-aminoethylphosphonate-pyruvate transaminase: PPUBIRD1_3442.
- (2S,3S)-3-Hydroxy-2-methylbutanoyl-CoA <=> 2-Methylacetoacetyl-CoA. (2S,3S)-3-Hydroxy-2-methylbutanoyl-CoA + NAD+ <=> 2-Methylacetoacetyl-CoA + NADH + H+ (R04203, EC 1.1.1.35). Catalysed by 3-hydroxyacyl-CoA dehydrogenase / enoyl-CoA hydratase / 3-hydroxybutyryl-CoA epimerase / enoyl-CoA isomerase: fadB_3.
- (2S,3S)-3-Hydroxy-2-methylbutanoyl-CoA <=> 2-Methylbut-2-enoyl-CoA. (2S,3S)-3-Hydroxy-2-methylbutanoyl-CoA <=> 2-Methylbut-2-enoyl-CoA + H2O (R04204, EC 4.2.1.17). Catalysed by enoyl-CoA hydratase: PPUBIRD1_1790, PPUBIRD1_2450, PPUBIRD1_2488, fadB_2, PPUBIRD1_3766; 3-hydroxyacyl-CoA dehydrogenase / enoyl-CoA hydratase / 3-hydroxybutyryl-CoA epimerase / enoyl-CoA isomerase: fadB_3.
- 2-Methylbut-2-enoyl-CoA <=> (S)-2-Methylbutanoyl-CoA. (S)-2-Methylbutanoyl-CoA + Acceptor <=> 2-Methylbut-2-enoyl-CoA + Reduced acceptor (R03172, EC 1.3.8.1, 1.3.8.7). Catalysed by butyryl-CoA dehydrogenase: PPUBIRD1_3435; acyl-CoA dehydrogenase: PPUBIRD1_2037, PPUBIRD1_3245.
- (1E)-4-Oxobut-1-ene-1,2,4-tricarboxylate <=> (1E,3E)-4-Hydroxybuta-1,3-diene-1,2,4-tricarboxylate (R07839, EC 5.3.2.8). Catalysed by 4-oxalomesaconate tautomerase: PPUBIRD1_3171.
- 4-Carboxy-4-hydroxy-2-oxoadipate <=> (1E)-4-Oxobut-1-ene-1,2,4-tricarboxylate. 4-Carboxy-4-hydroxy-2-oxoadipate <=> (1E)-4-Oxobut-1-ene-1,2,4-tricarboxylate + H2O (R04478, EC 4.2.1.83). Catalysed by 4-oxalomesaconate hydratase: PPUBIRD1_3169.
- 5-Hydroxyindoleacetaldehyde <=> 5-Hydroxyindoleacetate. 5-Hydroxyindoleacetaldehyde + NAD+ + H2O <=> 5-Hydroxyindoleacetate + H+ + NADH (R04903, EC 1.2.1.3). Catalysed by aldehyde dehydrogenase (NAD+): PPUBIRD1_2101.
- 5-Hydroxykynurenamine <=> 4,6-Dihydroxyquinoline. 5-Hydroxykynurenamine + H2O + Oxygen <=> 4,6-Dihydroxyquinoline + Ammonia + Hydrogen peroxide + H2O (R04908, EC 1.4.3.4). Catalysed by monoamine oxidase: PPUBIRD1_4769.
- 5-Hydroxykynurenamine <=> 5-Hydroxykynurenine. 5-Hydroxykynurenamine + CO2 <=> 5-Hydroxykynurenine (R04909, EC 4.1.1.28). Catalysed by aromatic-L-amino-acid/L-tryptophan decarboxylase: PPUBIRD1_3125.
- Se-Methyl-L-selenocysteine <=> Methaneselenol. Se-Methyl-L-selenocysteine + H2O <=> Pyruvate + Ammonia + Methaneselenol (R09366, EC 4.4.1.1). Catalysed by cystathionine gamma-lyase: PPUBIRD1_1304.
- L-Selenocysteine <=> L-Selenocystathionine. O-Phosphorylhomoserine + L-Selenocysteine <=> L-Selenocystathionine + Orthophosphate (R04944, EC 2.5.1.48). Catalysed by cystathionine gamma-synthase: metB.
- Selenohomocysteine <=> L-Selenomethionine. Selenohomocysteine + 5-Methyltetrahydropteroyltri-L-glutamate <=> L-Selenomethionine + Tetrahydropteroyltri-L-glutamate (R09365, EC 2.1.1.13, 2.1.1.14). Catalysed by 5-methyltetrahydrofolate--homocysteine methyltransferase: metH; 5-methyltetrahydropteroyltriglutamate--homocysteine methyltransferase: PPUBIRD1_2975, PPUBIRD1_4334.
- L-Selenomethionine <=> Methaneselenol. L-Selenomethionine + H2O <=> Methaneselenol + Ammonia + 2-Oxobutanoate (R04770, EC 4.4.1.1, 4.4.1.11). Catalysed by cystathionine gamma-lyase: PPUBIRD1_1304; methionine-gamma-lyase: PPUBIRD1_4254.
- L-Selenomethionine <=> Selenomethionyl-tRNA(Met). ATP + L-Selenomethionine + tRNA(Met) <=> AMP + Diphosphate + Selenomethionyl-tRNA(Met) (R04773, EC 6.1.1.10). Catalysed by methionyl-tRNA synthetase: PPUBIRD1_1147.
- L-Selenocysteine <=> L-Selenocystathionine. O-Succinyl-L-homoserine + L-Selenocysteine <=> L-Selenocystathionine + Succinate (R04946, EC 2.5.1.48). Catalysed by cystathionine gamma-synthase: metB.
- Guanosine 3'-phosphate <=> Guanosine. Guanosine 3'-phosphate + H2O <=> Guanosine + Orthophosphate (R02148, EC 3.1.3.6). Catalysed by 5'/3'-nucleotidase: surE.
- Ethanol <=> Acetaldehyde. Ethanol + 2 Ferricytochrome c <=> 2 Ferrocytochrome c + Acetaldehyde + 2 H+ (R05198, EC 1.1.2.8). Catalysed by alcohol dehydrogenase (cytochrome c): PPUBIRD1_2997, qedH (PPUBIRD1_3002).
- trans-3-Chloroacrylic acid <=> trans-3-Chloroallyl aldehyde. trans-3-Chloroallyl aldehyde + H2O <=> trans-3-Chloroacrylic acid + 2 H+ (R05237, EC 1.2.1.3). Catalysed by aldehyde dehydrogenase (NAD+): PPUBIRD1_2101.
- trans-3-Chloroallyl aldehyde <=> trans-3-Chloro-2-propene-1-ol. trans-3-Chloro-2-propene-1-ol + NAD+ <=> trans-3-Chloroallyl aldehyde + NADH + H+ (R05233, EC 1.1.1.1). Catalysed by S-(hydroxymethyl)glutathione dehydrogenase / alcohol dehydrogenase: PPUBIRD1_3999; alcohol dehydrogenase, propanol-preferring: PPUBIRD1_1896.
- cis-3-Chloroacrylic acid <=> cis-3-Chloroallyl aldehyde. cis-3-Chloroallyl aldehyde + H2O <=> cis-3-Chloroacrylic acid + 2 H+ (R05238, EC 1.2.1.3). Catalysed by aldehyde dehydrogenase (NAD+): PPUBIRD1_2101.
- cis-3-Chloroallyl aldehyde <=> cis-3-Chloro-2-propene-1-ol. cis-3-Chloro-2-propene-1-ol + NAD+ <=> cis-3-Chloroallyl aldehyde + NADH + H+ (R05234, EC 1.1.1.1). Catalysed by S-(hydroxymethyl)glutathione dehydrogenase / alcohol dehydrogenase: PPUBIRD1_3999; alcohol dehydrogenase, propanol-preferring: PPUBIRD1_1896.
- Chloroacetic acid <=> Chloroacetaldehyde. Chloroacetaldehyde + NAD+ + H2O <=> Chloroacetic acid + NADH + H+ (R05286, EC 1.2.1.3). Catalysed by aldehyde dehydrogenase (NAD+): PPUBIRD1_2101.
- Chloroacetaldehyde <=> 2-Chloroethanol. 2-Chloroethanol + 2 Ferricytochrome c <=> Chloroacetaldehyde + 2 Ferrocytochrome c + 2 H+ (R05285, EC 1.1.2.8). Catalysed by alcohol dehydrogenase (cytochrome c): PPUBIRD1_2997, qedH.
- D-Galactarate <=> 5-Dehydro-4-deoxy-D-glucarate. D-Galactarate <=> 5-Dehydro-4-deoxy-D-glucarate + H2O (R05608, EC 4.2.1.42). Catalysed by galactarate dehydratase: PPUBIRD1_2191.
- Cobalt-precorrin 3 <=> Cobalt-precorrin 4. Cobalt-precorrin 3 + S-Adenosyl-L-methionine <=> Cobalt-precorrin 4 + S-Adenosyl-L-homocysteine (R05809, EC 2.1.1.131). Catalysed by cobalt-precorrin 5A hydrolase / cobalt-factor III methyltransferase / precorrin-3B C17-methyltransferase: cobJ.
- L-Allothreonine <=> Glycine. L-Allothreonine <=> Glycine + Acetaldehyde (R06171, EC 4.1.2.48). Catalysed by threonine aldolase: PPUBIRD1_0351.
- 2-Fluorobenzoate <=> 2-Fluorocyclohexadiene-cis,cis-1,2-diol-1-carboxylate. 2-Fluorobenzoate + NADH + H+ + Oxygen <=> 2-Fluorocyclohexadiene-cis,cis-1,2-diol-1-carboxylate + NAD+ (R08100, EC 1.14.12.10). Catalysed by benzoate/toluate 1,2-dioxygenase subunit alpha: benA; benzoate/toluate 1,2-dioxygenase subunit beta: PPUBIRD1_2571; benzoate/toluate 1,2-dioxygenase reductase component: benC.
- 3-Fluorobenzoate <=> 5-Fluorocyclohexadiene-cis,cis-1,2-diol-1-carboxylate. 3-Fluorobenzoate + NADH + H+ + Oxygen <=> 5-Fluorocyclohexadiene-cis,cis-1,2-diol-1-carboxylate + NAD+ (R08109, EC 1.14.12.10). Catalysed by benzoate/toluate 1,2-dioxygenase subunit alpha: benA; benzoate/toluate 1,2-dioxygenase subunit beta: PPUBIRD1_2571; benzoate/toluate 1,2-dioxygenase reductase component: benC.
- 5-Fluorocyclohexadiene-cis,cis-1,2-diol-1-carboxylate <=> 4-Fluorocatechol. 5-Fluorocyclohexadiene-cis,cis-1,2-diol-1-carboxylate + NAD+ <=> 4-Fluorocatechol + NADH + CO2 + H+ (R08112, EC 1.3.1.25). Catalysed by dihydroxycyclohexadiene carboxylate dehydrogenase: benD.
- 4-Fluorocatechol <=> 3-Fluoro-cis,cis-muconate. 4-Fluorocatechol + Oxygen <=> 3-Fluoro-cis,cis-muconate (R08115, EC 1.13.11.1). Catalysed by catechol 1,2-dioxygenase: catA, PPUBIRD1_2567.
- 3-Fluoro-cis,cis-muconate <=> 4-Fluoromuconolactone (R08116, EC 5.5.1.1). Catalysed by muconate cycloisomerase: PPUBIRD1_2051.
- 4-Fluorobenzoate <=> 4-Fluorocyclohexadiene-cis,cis-1,2-diol-1-carboxylate. 4-Fluorobenzoate + NADH + H+ + Oxygen <=> 4-Fluorocyclohexadiene-cis,cis-1,2-diol-1-carboxylate + NAD+ (R08110, EC 1.14.12.10). Catalysed by benzoate/toluate 1,2-dioxygenase subunit alpha: benA; benzoate/toluate 1,2-dioxygenase subunit beta: PPUBIRD1_2571; benzoate/toluate 1,2-dioxygenase reductase component: benC.
- 4-Fluorocyclohexadiene-cis,cis-1,2-diol-1-carboxylate <=> 4-Fluorocatechol. 4-Fluorocyclohexadiene-cis,cis-1,2-diol-1-carboxylate + NAD+ <=> 4-Fluorocatechol + NADH + CO2 + H+ (R08113, EC 1.3.1.25). Catalysed by dihydroxycyclohexadiene carboxylate dehydrogenase: benD.
- Ethanol <=> Acetaldehyde. Ethanol + Ubiquinone <=> Acetaldehyde + Ubiquinol (R09479, EC 1.1.5.5). Catalysed by alcohol dehydrogenase (quinone), cytochrome c subunit: PPUBIRD1_2165, PPUBIRD1_2399.
- Linamarin <=> Acetone cyanohydrin. Linamarin + H2O <=> Acetone cyanohydrin + beta-D-Glucose (R10040, EC 3.2.1.21). Catalysed by beta-glucosidase: PPUBIRD1_4156.
- L-Allothreonine <=> L-2-Amino-3-oxobutanoic acid. L-Allothreonine + NADP+ <=> L-2-Amino-3-oxobutanoic acid + NADPH + H+ (R10851, EC 1.1.1.381). Catalysed by 3-hydroxy acid dehydrogenase / malonic semialdehyde reductase: PPUBIRD1_0526.
- (S)-2-Aminobutanoate <=> 2-Oxobutanoate. (S)-2-Aminobutanoate + 2-Oxoglutarate <=> 2-Oxobutanoate + L-Glutamate (R10991, EC 2.6.1.42). Catalysed by branched-chain amino acid aminotransferase: PPUBIRD1_2284.
- (S)-2-Aminobutanoate <=> gamma-L-Glutamyl-L-2-aminobutyrate. ATP + L-Glutamate + (S)-2-Aminobutanoate <=> ADP + Orthophosphate + gamma-L-Glutamyl-L-2-aminobutyrate (R10993, EC 6.3.2.2). Catalysed by glutamate---cysteine ligase: gshA.
- gamma-L-Glutamyl-L-2-aminobutyrate <=> Ophthalmate. ATP + gamma-L-Glutamyl-L-2-aminobutyrate + Glycine <=> ADP + Orthophosphate + Ophthalmate (R10994, EC 6.3.2.3). Catalysed by glutathione synthase: gshB.
- H. pylori KDO2-lipid IVA <=> Stearoyl-KDO2-lipid IVA. Octadecanoyl-[acyl-carrier protein] + H. pylori KDO2-lipid IVA <=> Stearoyl-KDO2-lipid IVA + Acyl-carrier protein (R12193, EC 2.3.1.-). Catalysed by Kdo2-lipid IVA lauroyltransferase/acyltransferase: htrB.
- Acyl-[acyl-carrier protein] <=> Acyl phosphate. Acyl-[acyl-carrier protein] + Orthophosphate <=> Acyl phosphate + Acyl-carrier protein (R12240, EC 2.3.1.274). Catalysed by phosphate acyltransferase: PPUBIRD1_3711.
- Daidzin <=> Daidzein. Daidzin + H2O <=> Daidzein + beta-D-Glucose (R13051, EC 3.2.1.21). Catalysed by beta-glucosidase: PPUBIRD1_4156.
- Acyl-[acyl-carrier protein] + Malonyl-[acyl-carrier protein] <=> 3-Oxoacyl-[acyl-carrier protein] + CO2 + Acyl-carrier protein (R02768, EC 2.3.1.179, 2.3.1.41). Catalysed by 3-oxoacyl-[acyl-carrier-protein] synthase I: PPUBIRD1_1677; 3-oxoacyl-[acyl-carrier-protein] synthase II: PPUBIRD1_2461, PPUBIRD1_2919, PPUBIRD1_2920, PPUBIRD1_3707.

Other genes on the map:
- ccoN (PPUBIRD1_1601): CcoN [K00404; EC 7.1.1.9]
- ccoN_2 (PPUBIRD1_1606): CcoN_2 [K00404; EC 7.1.1.9]
- ccoO (PPUBIRD1_1600): CcoO [K00405]
- ccoO_2 (PPUBIRD1_1605): CcoO_2 [K00405]
- ccoP (PPUBIRD1_1598): CcoP [K00406]
- ccoP_2 (PPUBIRD1_1603): CcoP_2 [K00406]
- ccoQ (PPUBIRD1_1599): CcoQ [K00407]
- ccoQ_2 (PPUBIRD1_1604): CcoQ_2 [K00407]
- petA (PPUBIRD1_4245): PetA [K00411; EC 7.1.1.8]
- PPUBIRD1_4244: Cytochrome b/b6 domain-containing protein [K00412]
- petC (PPUBIRD1_4243): PetC [K00413]
- PPUBIRD1_0240: Fatty acid desaturase [K00507; EC 1.14.19.1]
- atpB_2 (PPUBIRD1_0064): AtpB_2 [K02108]
- atpF (PPUBIRD1_0063): AtpF [K02109]
- atpA (PPUBIRD1_0061): AtpA [K02111; EC 7.1.2.2, 7.2.2.1]
- atpB (PPUBIRD1_0059): AtpB [K02112; EC 7.1.2.2, 7.2.2.1]
- atpH (PPUBIRD1_0062): AtpH [K02113]
- atpC (PPUBIRD1_0058): AtpC [K02114]
- atpG (PPUBIRD1_0060): AtpG [K02115]
- cox11 (PPUBIRD1_0133): Cox11 [K02258]
- cox1 (PPUBIRD1_0132): Cox1 [K02274; EC 7.1.1.9]
- cox2 (PPUBIRD1_0131): Cox2 [K02275; EC 7.1.1.9]
- cox3 (PPUBIRD1_0134): Cox3 [K02276; EC 7.1.1.9]
- cyoC (PPUBIRD1_0858): CyoC [K02299]
- cyoD (PPUBIRD1_0859): CyoD [K02300]
- waaC (PPUBIRD1_0376): WaaC [K02841; EC 2.4.99.23]
- waaF (PPUBIRD1_0375): WaaF [K02843; EC 2.4.99.24]
- waaG (PPUBIRD1_0377): WaaG [K02844; EC 2.4.1.-]
- waaP (PPUBIRD1_0378): WaaP [K02848; EC 2.7.1.235]
- PPUBIRD1_4232: Peptidoglycan glycosyltransferase [K03587; EC 3.4.16.4]
- mtgA (PPUBIRD1_4896): MtgA [K03814; EC 2.4.99.28]
- PPUBIRD1_2026: Rieske (2Fe-2S) domain-containing protein [K03862; EC 1.14.13.82]
- PPUBIRD1_2025: Ferredoxin [K03863]
- ndh (PPUBIRD1_0678): Ndh [K03885; EC 1.6.5.9]
- PPUBIRD1_2147: FAD-dependent pyridine nucleotide-disulfide oxidoreductase [K03885; EC 1.6.5.9]
- PPUBIRD1_2868: Pyridine nucleotide-disulfide oxidoreductase family protein [K03885; EC 1.6.5.9]
- mrcB (PPUBIRD1_4383): MrcB [K05365; EC 2.4.99.28, 3.4.16.4]
- PPUBIRD1_4873: Penicillin-binding protein 1A [K05366; EC 2.4.99.28, 3.4.16.4]
- pbpC (PPUBIRD1_0622): PbpC [K05367; EC 2.4.99.28]
- mrdA (PPUBIRD1_2021): MrdA [K05515; EC 3.4.16.4]
- PPUBIRD1_4590: Peptidoglycan glycosyltransferase [K05515; EC 3.4.16.4]
- dacA (PPUBIRD1_4586): DacA [K07258; EC 3.4.16.4]
- PPUBIRD1_3554: D-alanyl-D-alanine carboxypeptidase/D-alanyl-D-alanine-endopeptidase [K07259; EC 3.4.16.4, 3.4.21.-]
- PPUBIRD1_1985: L-ornithine N5-oxygenase [K10531; EC 1.14.13.195, 1.14.13.196]
- PPUBIRD1_1064: Hypothetical protein, conserved [K18479; EC 5.3.1.31]
- PPUBIRD1_4920: Hypothetical protein, conserved [K21830; EC 3.1.3.75]

The pathway described above: Metabolic pathways - Pseudomonas putida BIRD-1
KEGG pathway ppb01100

Modules complete in this genome:
- Valine/isoleucine biosynthesis, pyruvate => valine / 2-oxobutanoate => isoleucine (M00019)
- Serine biosynthesis, glycerate-3P => serine (M00020)
- Cysteine biosynthesis, serine => cysteine (M00021)
- Shikimate pathway, phosphoenolpyruvate + erythrose-4P => chorismate (M00022)
- Tryptophan biosynthesis, chorismate => tryptophan (M00023)
- Phenylalanine biosynthesis, chorismate => phenylpyruvate => phenylalanine (M00024)
- Riboflavin biosynthesis, plants and bacteria, GTP => riboflavin/FMN/FAD (M00125)
- Histidine biosynthesis, PRPP => histidine (M00026)
- Ornithine biosynthesis, glutamate => ornithine (M00028)
- Pyrimidine degradation, uracil => beta-alanine, thymine => 3-aminoisobutanoate (M00046)
- De novo purine biosynthesis, PRPP + glutamine => IMP (M00048)
- Adenine ribonucleotide biosynthesis, IMP => ADP,ATP (M00049)
- Guanine ribonucleotide biosynthesis, IMP => GDP,GTP (M00050)
- Pyrimidine ribonucleotide biosynthesis, UMP => UDP/UTP,CDP/CTP (M00052)
- Cytochrome c oxidase, cbb3-type (M00156)
- Deoxyribonucleotide biosynthesis, ADP/GDP/CDP/UDP => dATP/dGTP/dCTP/dUTP (M00053)
- Leucine degradation, leucine => acetoacetate + acetyl-CoA (M00036)
- Tyrosine biosynthesis, chorismate => arogenate => tyrosine (M00040)
- beta-Oxidation, acyl-CoA synthesis (M00086)
- CMP-KDO biosynthesis, ribulose-5P => CMP-KDO (M00063)
- Tyrosine degradation, tyrosine => homogentisate (M00044)
- Histidine degradation, histidine => N-formiminoglutamate => glutamate (M00045)
- NADH:quinone oxidoreductase, prokaryotes (M00144)
- Succinate dehydrogenase, prokaryotes (M00149)
- Citrate cycle, first carbon oxidation, oxaloacetate => 2-oxoglutarate (M00010)
- Citrate cycle, second carbon oxidation, 2-oxoglutarate => oxaloacetate (M00011)
- Glyoxylate cycle (M00012)
- Glycolysis, core module involving three-carbon compounds (M00002)
- Gluconeogenesis, oxaloacetate => fructose-6P (M00003)
- Pentose phosphate pathway (Pentose phosphate cycle) (M00004)
- PRPP biosynthesis, ribose-5P => PRPP (M00005)
- Pentose phosphate pathway, oxidative phase, glucose-6P => ribulose-5P (M00006)
- NAD biosynthesis, aspartate => quinolinate => NAD (M00115)
- Ubiquinone biosynthesis, prokaryotes, chorismate (+ polyprenyl-PP) => ubiquinol (M00117)
- Glutathione biosynthesis, glutamate => glutathione (M00118)
- Pentose phosphate pathway, non-oxidative phase, fructose-6P => ribose-5P (M00007)
- Entner-Doudoroff pathway, glucose-6P => glyceraldehyde-3P + pyruvate (M00008)
- Citrate cycle (TCA cycle, Krebs cycle) (M00009)
- Proline biosynthesis, glutamate => proline (M00015)
- Lysine biosynthesis, succinyl-DAP pathway, aspartate => lysine (M00016)
- Threonine biosynthesis, aspartate => homoserine => threonine (M00018)
- Coenzyme A biosynthesis, pantothenate => CoA (M00120)
- Heme biosynthesis, plants and bacteria, glutamate => heme (M00121)
- Cobalamin biosynthesis, cobyrinate a,c-diamide => cobalamin (M00122)
- Biotin biosynthesis, pimeloyl-ACP/CoA => biotin (M00123)
- Pyridoxal phosphate biosynthesis, erythrose-4P => pyridoxal-P (M00124)
- Assimilatory sulfate reduction, sulfate => H2S (M00176)
- Cytochrome bc1 complex respiratory unit (M00151)
- Cytochrome c oxidase, prokaryotes (M00155)
- UDP-Glc biosynthesis, Glc => UDP-Glc (M00549)
- Betaine biosynthesis, choline => betaine (M00555)
- Glycine cleavage system (M00621)
- Cytochrome o ubiquinol oxidase (M00417)
- Benzoate degradation, benzoate => catechol / methylbenzoate => methylcatechol (M00551)
- Nicotinate degradation, nicotinate => fumarate (M00622)
- Catechol ortho-cleavage, catechol => 3-oxoadipate (M00568)
- Isoleucine biosynthesis, threonine => 2-oxobutanoate => isoleucine (M00570)
- Leucine biosynthesis, 2-oxoisovalerate => 2-oxoisocaproate (M00432)
- Fatty acid biosynthesis, initiation (M00082)
- Fatty acid biosynthesis, elongation (M00083)
- CAM (Crassulacean acid metabolism), dark (M00168)
- Pyruvate oxidation, pyruvate => acetyl-CoA (M00307)
- beta-Oxidation (M00087)
- Phosphatidylethanolamine (PE) biosynthesis, PA => PS => PE (M00093)
- Arginine biosynthesis, ornithine => arginine (M00844)
- Siroheme biosynthesis, glutamyl-tRNA => siroheme (M00846)
- dTDP-L-Rha biosynthesis, Glc-1P => dTDP-L-Rha (M00793)
- Arginine succinyltransferase pathway, arginine => glutamate (M00879)
- Lipoic acid biosynthesis, plants and bacteria, octanoyl-ACP => dihydrolipoyl-E2/H (M00881)
- Molybdenum cofactor biosynthesis, GTP => molybdenum cofactor (M00880)
- Pyrimidine deoxyribonucleotide biosynthesis, UDP => dTTP (M00938)
- Betaine degradation, bacteria, betaine => pyruvate (M00975)
- Hydroxyproline degradation, trans-4-hydroxy-L-proline => 2-oxoglutarate (M00948)
- Proline degradation, proline => glutamate (M00970)
- Lysine degradation, bacteria, L-lysine => glutarate => succinate/acetyl-CoA (M00957)
- Guanine ribonucleotide degradation, GMP => Urate (M00959)
- Lysine degradation, bacteria, L-lysine => D-lysine => succinate (M00960)
- UDP-GlcNAc biosynthesis, prokaryotes, Fru-6P => UDP-GlcNAc (M00909)
- Adenine ribonucleotide degradation, AMP => Urate (M00958)
- UDP-MurNAc biosynthesis, Fru-6P => UDP-MurNAc (M00995)
- GDP-DDmanHep biosynthesis, sedoheptulose-7P => GDP-DDmanHep (M01028)
- PreQ1 biosynthesis, GTP => 7-Aminomethyl-7-deazaguanine (M00988)
- UDP-QuiNAc biosynthesis, UDP-GlcNAc => UDP-QuiNAc (M01009)
- UDP-MurNAc biosynthesis, anhMurNAc => UDP-MurNAc (M00996)
- Methylcitrate cycle (M00982)
- GDP-Man biosynthesis, Fru-6P => GDP-Man (M01000)
